Path2Models BMID000000140750: Phenylalanine metabolism
Organism: Methanosalsum zhilinae (strain DSM 4017 / NBRC 107636 / OCM 62 / WeN5)
9 reactions and 15 genes.
The model assigns no subsystems; reactions are grouped by the KEGG pathway of their KEGG reaction, so a group may be only a fragment of its pathway. Arrows are two-way because the pipeline did not curate directions.

reaction | equation | compartment | EC | gene rule | PMID
Phenylacetate:CoA ligase | diphosphate(3-) + AMP + phenylacetyl-CoA(4-) ⇌ CoA + ATP + phenylacetate | intracellular | 6.2.1.-, 6.2.1.30 | MZHIL_RS05560 [Mzhil_1099] or MZHIL_RS05895 [Mzhil_1161] or MetaCyc_GHPZ_376_MONOMER or MetaCyc_GHPZ_1140_MONOMER or MetaCyc_GHPZ_1209_MONOMER | -
L-Phenylalanine:2-oxoglutarate aminotransferase | 2-oxoglutarate + L-phenylalanine ⇌ keto-phenylpyruvate + L-glutamate | intracellular | 2.6.1.1, 2.6.1.24, 2.6.1.42, 2.6.1.5, 2.6.1.57, 2.6.1.58, 2.6.1.60, 2.6.1.7, 2.6.1.9 | hisC [Mzhil_1686] or MZHIL_RS04525 [Mzhil_0890] or MZHIL_RS09645 [Mzhil_1919] or MetaCyc_GHPZ_925_MONOMER or MetaCyc_GHPZ_1433_MONOMER | -
L-phenylalanine:NAD+ oxidoreductase (deaminating) | H2O + NAD(+) + L-phenylalanine ⇌ H(+) + NADH(2-) + NH4(+) + keto-phenylpyruvate | intracellular | 1.4.1.20, 1.4.1.9 | MZHIL_RS04525 [Mzhil_0890] or hisC [Mzhil_1686] or MZHIL_RS09645 [Mzhil_1919] | -
trans-cinnamate,NADH:oxygen oxidoreductase (2,3-hydroxylating) | H(+) + NADH(2-) + dioxygen + (2E)-3-phenylprop-2-enoate ⇌ (2E)-3-(cis-5,6-dihydroxycyclohexa-1,3-dien-1-yl)prop-2-enoate + NAD(+) | intracellular | 1.14.12.19 | MZHIL_RS09860 [Mzhil_1963] | -
3-phenylpropanoate,NADH:oxygen oxidoreductase (2,3-hydroxylating) | H(+) + NADH(2-) + 3-phenylpropionate + dioxygen ⇌ 3-(cis-5,6-dihydroxycyclohexa-1,3-dienyl)propanoate + NAD(+) | intracellular | 1.14.12.19 | MZHIL_RS09860 [Mzhil_1963] | -
phenylpropanoate:NAD+ delta2-oxidoreductase | H(+) + NADH(2-) + (2E)-3-phenylprop-2-enoate ⇌ 3-phenylpropionate + NAD(+) | intracellular | 1.3.1.31 | MZHIL_RS01865 [Mzhil_0362] | -
acetaldehyde:NAD+ oxidoreductase (CoA-acetylating) | H(+) + NADH(2-) + acetyl-CoA(4-) ⇌ CoA + acetaldehyde + NAD(+) | intracellular | 1.2.1.10 | MetaCyc_GHPZ_383_MONOMER or MetaCyc_GHPZ_1097_MONOMER or MetaCyc_GHPZ_2042_MONOMER | -
L-Phenylalanine:oxygen oxidoreductase (deaminating) | H2O + dioxygen + L-phenylalanine ⇌ NH4(+) + keto-phenylpyruvate + hydrogen peroxide | intracellular | 1.4.3.2 | MZHIL_RS04525 [Mzhil_0890] or hisC [Mzhil_1686] or MZHIL_RS09645 [Mzhil_1919] | -
L-phenylalanine:pyruvate aminotransferase | pyruvate + L-phenylalanine ⇌ keto-phenylpyruvate + L-alanine zwitterion | intracellular | 2.6.1.58 | MZHIL_RS04525 [Mzhil_0890] or hisC [Mzhil_1686] or MZHIL_RS09645 [Mzhil_1919] | -